Path2Models BMID000000142196: Lipoic acid metabolism
Organism: Streptococcus suis D12
2 reactions and 1 gene.
The model assigns no subsystems; reactions are grouped by the KEGG pathway of their KEGG reaction, so a group may be only a fragment of its pathway. Arrows are two-way because the pipeline did not curate directions.

1. R07771 (MNXR60509_i), EC 2.7.7.63
   AMP + a [lipoyl-carrier protein] N6-lipoyl-L-lysine <-> lipoyl-AMP(1-) + apoprotein  (intracellular)
   Genes: SSUD12_1801

2. ATP:lipoate adenylyltransferase (MNXR8719_i), EC 2.7.7.63
   H(+) + lipoate + ATP <-> diphosphate(3-) + lipoyl-AMP(1-)  (intracellular)
   Genes: SSUD12_1801